29348.0 (lanl/friendlyNets): biotin biosynthesis I
Organism: Thomasclavelia spiroformis
10 reactions and 5 genes.
The model file names no subsystems; reactions are grouped by the subsystem or pathway that their identifiers have in BiGG, VMH, KEGG or MetaCyc, so a group may be only a fragment of its pathway.

1. biotin synthase (rxn17731_c0), EC 2.8.1.6
   2 S-Adenosyl-L-methionine + L-Cysteine + Dethiobiotin -> 2 5'-Deoxyadenosine + L-Alanine + 2 L-Methionine + BIOT  (cytosol)
   Genes: WP_004609544.1

2. rxn41452_c0, EC 2.1.1.197
   S-Adenosyl-L-methionine + Malonyl-acyl-carrierprotein- -> S-Adenosyl-homocysteine + Malonyl-acp-methyl-ester  (cytosol)

3. 3-oxo-glutaryl-[acp] methyl ester synthase (rxn47768_c0)
   Malonyl-acp-methyl-ester + Malonyl-acyl-carrierprotein- <-> CO2 + ACP + 3-Ketoglutaryl-ACP-methyl-ester  (cytosol)
   Genes: WP_039904721.1

4. 3-oxo-glutaryl-[acp] methyl ester reductase (rxn21857_c0), EC 1.1.1.100
   3-Ketoglutaryl-ACP-methyl-ester + NADPH + H+ <-> 3-Hydroxyglutaryl-ACP-methyl-ester + NADP  (cytosol)
   Genes: WP_004610607.1

5. RXN-11477 (rxn21858_c0), EC 4.2.1.59
   3-Hydroxyglutaryl-ACP-methyl-ester -> Enoylglutaryl-ACP-methyl-esters + H2O  (cytosol)
   Genes: WP_004610605.1

6. RXN-11478 (rxn21859_c0), EC 1.3.1.10
   NADPH + H+ + Enoylglutaryl-ACP-methyl-esters -> Glutaryl-ACP-methyl-esters + NADP  (cytosol)

7. RXN-11479 (rxn21860_c0), EC 2.3.1.41
   Malonyl-acyl-carrierprotein- + Glutaryl-ACP-methyl-esters -> CO2 + ACP + 3-Ketopimeloyl-ACP-methyl-esters  (cytosol)

8. 3-oxo-pimeloyl-[acp] methyl ester reductase (rxn21861_c0), EC 1.1.1.100
   3-Ketopimeloyl-ACP-methyl-esters + NADPH + H+ <-> NADP + 3-hydroxypimeloyl-ACP-methyl-esters  (cytosol)
   Genes: WP_117605154.1 or WP_004610607.1

9. RXN-11481 (rxn21862_c0), EC 4.2.1.59
   3-hydroxypimeloyl-ACP-methyl-esters -> Enoylpimeloyl-ACP-methyl-esters + H2O  (cytosol)
   Genes: WP_004610605.1

10. RXN-11482 (rxn21863_c0), EC 1.3.1.10
   NADPH + H+ + Enoylpimeloyl-ACP-methyl-esters -> NADP + O-[S-(6-methoxycarbonylhexanoyl)pantetheine-4'-phosphoryl]-L-serine(1-) residue  (cytosol)